One subsystem of AGORA2 Helicobacter pylori R055a, a genome-scale metabolic model of Helicobacter pylori R055a, version 2.01: 7 reactions and 13 genes.
Reactions are grouped by the subsystem they have in other AGORA2 strains.

1. Acetyl-CoA:carbon-dioxide ligase (ADP-forming), EC 6.4.1.2
   Acetyl-CoA + Carboxybiotin-carboxyl-carrier protein => Holocarboxylase (biotin covalent bound to Lys residue of apoC) + Malonyl-CoA  (cytoplasm)
   Genes: OUQ_RS06395 and OUQ_RS08020

2. Acyl-CoA hydrolase
   Acyl coenzyme A + H2O <=> R total + CoA + 2 H+  (cytoplasm)
   Genes: OUQ_RS07715

3. (R)-Acetoin racemase
   (R)-Acetoin <=> (S)-Acetoin  (cytoplasm)
   Genes: WP_000861475.1 or OUQ_RS02985

4. (S)-alpha-hydroxyglutarate dehydrogenase
   NAD+ + (S)-2-Hydroxyglutarate <=> 2-Oxoglutarate + H+ + NADH  (cytoplasm)
   Genes: WP_000285091.1 or OUQ_RS03755

5. alcohol dehydrogenase (glycerol), EC 1.1.1.1
   D-Glyceraldehyde + H+ + NADH <=> Glycerol + NAD+  (cytoplasm)
   Genes: OUQ_RS08350

6. Pyruvate-flavodoxin oxidoreductase (EC 1.2.7.-), EC 1.2.7.1
   Acetyl-CoA + CO2 + Reduced ferredoxin <=> CoA + Oxidized ferredoxin + H+ + Pyruvate  (cytoplasm)
   Genes: OUQ_RS08375 or OUQ_RS08390 or OUQ_RS08385 or OUQ_RS08380

7. 2-aceto-2-hydroxybutanoate synthase, EC 2.2.1.6
   2-Oxobutanoate + H+ + Pyruvate => (S)-2-Aceto-2-hydroxybutanoate + CO2  (cytoplasm)
   Genes: WP_000751302.1

Subsystem: Pyruvate metabolism